One subsystem of KBase model GCF_000016985.1, a genome-scale metabolic model of Alkaliphilus metalliredigens QYMF: 8 reactions and 11 genes.
The model file names no subsystems; reactions are grouped by the subsystem or pathway that their identifiers have in BiGG, VMH, KEGG or MetaCyc, so a group may be only a fragment of its pathway.

1. acetyl-CoA:3-methyl-2-oxobutanoate C-acetyltransferase (thioester-hydrolysing, carboxymethyl-forming), EC 2.3.3.13, 4.1.3.12
   H2O + Acetyl-CoA + 3-Methyl-2-oxobutanoate -> CoA + H+ + 2-Isopropylmalate  (cytosol)
   Genes: AMET_RS16995

2. 2-Isopropylmalate hydro-lyase, EC 4.2.1.33
   2-Isopropylmalate <-> H2O + 2-Isopropylmaleate  (cytosol)
   Genes: (AMET_RS14600 and AMET_RS16985) or (AMET_RS14605 and AMET_RS16990) or (AMET_RS14605 and AMET_RS14600 and AMET_RS16990 and AMET_RS16985)

3. 3-Isopropylmalate hydro-lyase, EC 4.2.1.33
   3-Isopropylmalate <-> H2O + 2-Isopropylmaleate  (cytosol)
   Genes: (AMET_RS14600 and AMET_RS16985) or (AMET_RS14605 and AMET_RS16990) or (AMET_RS14605 and AMET_RS16990 and AMET_RS14600 and AMET_RS16985)

4. (S)-2-Aceto-2-hydroxybutanoate:NADP+ oxidoreductase (isomerizing), EC 1.1.1.86, 5.4.99.3
   2-Aceto-2-hydroxybutanoate <-> (R)-3-Hydroxy-3-methyl-2-oxopentanoate  (cytosol)
   Genes: AMET_RS16715

5. (R)-2,3-Dihydroxy-3-methylpentanoate:NADP+ oxidoreductase (isomerizing), EC 1.1.1.86
   NADP + 2,3-Dihydroxy-3-methylvalerate <-> NADPH + H+ + (R)-3-Hydroxy-3-methyl-2-oxopentanoate  (cytosol)
   Genes: AMET_RS16715

6. 3-Isopropylmalate:NAD+ oxidoreductase, EC 1.1.1.85
   NAD + 3-Isopropylmalate <-> NADH + H+ + 2-isopropyl-3-oxosuccinate  (cytosol)
   Genes: AMET_RS16980

7. (R)-2,3-Dihydroxy-3-methylpentanoate hydro-lyase, EC 4.2.1.9
   2,3-Dihydroxy-3-methylvalerate -> H2O + 3MOP  (cytosol)
   Genes: AMET_RS17360 and AMET_RS02525 and AMET_RS16710 and AMET_RS06255

8. (R)-2,3-Dihydroxy-3-methylbutanoate:NADP+ oxidoreductase (isomerizing), EC 1.1.1.86
   NADP + 2,3-Dihydroxy-isovalerate <-> NADPH + H+ + 2-Oxo-3-hydroxyisovalerate  (cytosol)
   Genes: AMET_RS16715

Genes: AMET_RS16995, AMET_RS16715, AMET_RS14600, AMET_RS16985, AMET_RS14605, AMET_RS16990, AMET_RS16980, AMET_RS17360, AMET_RS02525, AMET_RS16710, AMET_RS06255

Subsystem: Valine, leucine and isoleucine biosynthesis